Naphthalene degradation in Stenotrophomonas maltophilia (strain R551-3)
Subsystem of Path2Models BMID000000141139, a genome-scale metabolic model of Stenotrophomonas maltophilia (strain R551-3). It holds 2 reactions and 2 genes.
The model assigns no subsystems; reactions are grouped by the KEGG pathway of their KEGG reaction, so a group may be only a fragment of its pathway. Arrows are two-way because the pipeline did not curate directions.

1. 1-hydroxymethylnaphthalene:NAD+ oxidoreductase (MNXR16994_i), EC 1.1.1.1
   H(+) + NADH(2-) + 1-naphthaldehyde <-> (1-naphthyl)methanol + NAD(+)  (intracellular)
   Genes: Smal_0028 or Smal_3387

2. (2-naphthyl)methanol:NAD+ oxidoreductase (MNXR12173_i), EC 1.1.1.1, 1.1.1.90
   H(+) + NADH(2-) + 2-naphthaldehyde <-> (2-naphthyl)methanol + NAD(+)  (intracellular)
   Genes: Smal_0028 or Smal_3387